2702.527 (emmamglass/bacterialvaginosis_interactions): Reactions with no subsystem
Organism: Gardnerella vaginalis
94 reactions and 48 genes.
The model names genes by KEGG entries, such as pmob:HG718_01310. These are probably homologs, not this organism's own genes.

- Adenylylselenate + ATP <=> 3'-Phosphoadenylylselenate + ADP + H+ in the cytosol. ATP:adenylylsulfate 3'-phosphotransferase (EC 2.7.1.25), encoded by pmob:HG718_01310 or abq:ABAZ39_06030 or gak:X907_0578 or azt:TSH58p_03810 or rpe:RPE_1761.
- NADPH + 3'-Phosphoadenylylselenate <=> NADP + Adenosine 3-5-bisphosphate + H+ + Selenite in the cytosol. rxn11637, no gene assigned.
- Adenosine 3-5-bisphosphate + H2O => Phosphate + AMP in the cytosol. 3'(2'),5'-BISPHOSPHATE-NUCLEOTIDASE-RXN (EC 3.1.3.7), encoded by kst:KSMBR1_2007 or dal:Dalk_2742 or gvg:HMPREF0421_20492.
- 3 H2O + Selenide + 6 Oxidizedferredoxin <=> 7 H+ + Selenite + 6 Reducedferredoxin in the cytosol. Hydrogen-sulfide:ferredoxin oxidoreductase (EC 1.8.7.1), no gene assigned.
- 3 H2O + 3 NADPH + Selenide <=> 3 NADP + 10 H+ + Selenite in the cytosol. Hydrogen selenide:NADP+ oxidoreductase (EC 1.8.1.2), no gene assigned.
- 2 GTP <=> cdiGMP + 2 PPi + 2 H+ in the cytosol. Pled (EC 2.7.7.65), encoded by cap:CLDAP_13880 or bsed:DN745_08300 or gba:J421_2715 or bmx:BMS_2753 or mbu:Mbur_1899 or pcay:FRD00_28285.
- Selenomethionine + H2O + ATP <=> Se-Adenosylselenomethionine + Phosphate + PPi + H+ in the cytosol. Atp:L-Selenomethione S-Adenosyltransferase (EC 2.5.1.6), encoded by gvh:HMPREF9231_0802.
- N-Acetylmuramoyl-Ala + H2O <=> N-Acetyl-D-muramoate + L-Alanine in the cytosol. N-Acetylmuramoyl-Ala amidohydrolase (EC 3.5.1.28), encoded by lagl:BEN83_03485 or aur:HMPREF9243_1865 or aft:BBF96_05200 or cth:Cthe_0605.
- L-ala-L-his + H2O <=> L-Histidine + L-Alanine in the cytosol. aminopeptidase (ala-his), no gene assigned.
- 0.5 L-Asparagine + 0.05 L-Tryptophan + 0.5 L-Alanine + 0.25 L-Arginine + 0.5 L-Aspartate + 0.05 L-Cysteine + 0.25 L-Glutamine + 0.5 L-Glutamate + 0.5 Glycine + 0.05 L-Histidine + 0.5 L-Isoleucine + 0.5 L-Leucine + 0.5 L-Lysine + 0.25 L-Methionine + 0.5 L-Phenylalanine + 0.25 L-Proline + 0.5 L-Serine + 0.5 L-Threonine + 0.25 L-Tyrosine + 0.5 L-Valine + H2O + 20 ATP => Protein biosynthesis + 20 ADP + 20 Phosphate in the cytosol. Protein biosynthesis, no gene assigned.
- 0.4 Protein biosynthesis + 0.15 RNA transcription + 0.05 DNA replication + 0.05 Lipid + 0.2 Cell Wall polymer + 0.2 Cofactor Pool + 20 H2O + 20 ATP => Biomass + 20 ADP + 20 Phosphate in the cytosol. Biomass Reaction, no gene assigned.
- L-met-L-ala + H2O <=> L-Alanine + L-Methionine in the cytosol. aminopeptidase (met-ala), no gene assigned.
- L-ala-L-leu + H2O <=> L-Alanine + L-Leucine in the cytosol. aminopeptidase (ala-leu), no gene assigned.
- L-ala-L-gln + H2O <=> L-Alanine + L-Glutamine in the cytosol. aminopeptidase (ala-gln), no gene assigned.
- L-Glutamine + Chorismate => Pyruvate + L-Glutamate + H+ + ABEE in the cytosol. para-aminobenzoate synthetase component II, no gene assigned.
- 2-Hydroxyethyl-ThPP + Pyruvate <=> (2S)-2-hydroxy-2-methyl-3-oxobutanoate + TPP in the cytosol. (S)-2-Acetolactate pyruvate-lyase (carboxylating) (EC 2.2.1.6), encoded by gvg:HMPREF0421_20896.
- 2-Oxobutyrate + 2-Hydroxyethyl-ThPP <=> 2-Aceto-2-hydroxybutanoate + TPP in the cytosol. (S)-2-Aceto-2-hydroxybutanoate pyruvate-lyase (carboxylating) (EC 2.2.1.6), encoded by gvg:HMPREF0421_20896.
- Pyruvate + 2-Hydroxyethyl-ThPP <=> TPP + ALCTT in the cytosol. 2-Acetolactate pyruvate-lyase (carboxylating) (EC 2.2.1.6), encoded by gvg:HMPREF0421_20896.
- H2O + 1.5 O2 + Phosphate + Pyruvate + H+ <=> CO2 + 2 H2O2 + Acetylphosphate in the cytosol. Pyruvate Oxidase (2), no gene assigned.
- H2O + NH3 + Acetylphosphate + trdox <=> Phosphate + Glycine + H+ + trdrd in the cytosol. Acetyl-Phosphate Ammonia:Thioredoxin Disulfide Oxidoreductase(Glycine-Forming) (EC 1.21.4.2), no gene assigned.
- Glycodeoxycholate + H2O <=> Deoxycholate + Glycine in the cytosol. Glycodeoxycholate amidohydrolase (EC 3.5.1.24), encoded by metg:HT051_02635.
- Taurodeoxycholate + H2O <=> Taurine + Deoxycholate in the cytosol. Taurodeoxycholate amidohydrolase (EC 3.5.1.24), encoded by metg:HT051_02635.
- H2S2O3 + O-Acetyl-L-serine + trdrd <=> Acetate + Sulfite + L-Cysteine + trdox + H+ in the cytosol. O3-Acetyl-L-serine acetate-lyase (adding hydrogen sulfide) (EC 2.5.1.47, 2.5.1.49), encoded by pfla:Pflav_073950 or gvg:HMPREF0421_21031.
- Citrate <=> Acetate + Oxaloacetate in the cytosol. Citrate Oxaloacetate-Lyase (Forming Acetate From The Pro-S Carboxymethyl Group Of Citrate) (EC 4.1.3.6), no gene assigned.
- 3 H2O + NADP + H2S <=> NADPH + 5 H+ + Sulfite in the cytosol. Hydrogen Sulfide Nadp Oxidoreductase, no gene assigned.
- Dethiobiotin + L-Cysteine => L-Alanine + 2 H+ + BIOT in the cytosol. biotin synthase (ala-L producing), no gene assigned.
- 0.005 ABEE + 0.005 Na+ + 0.005 Ca2+ + 0.005 Fe2+ + 0.005 K+ + 0.005 BIOT + 0.005 PAN + 0.005 Pyridoxol + 0.005 Folate + 0.005 Nicotinamide + 0.005 Riboflavin + 0.005 Thiamin + 0.005 Co2+ + 0.005 Mn2+ + 0.005 Mg + 0.005 Cl- + 0.005 Acetyl-CoA + 0.0005 CoA + 0.0005 FAD + 0.005 NAD + 0.005 NADH + 0.005 NADP + 0.005 NADPH + 0.005 ATP + 0.005 ADP + 0.5 Phosphate + 0.005 PPi + 0.005 GTP + 0.005 GDP => Cofactor Pool in the cytosol. Cofactor Pool, no gene assigned.
- 2,5-Diaminopentanoate + 2-Oxoglutarate <=> L-Glutamate + L-Glutamate5-semialdehyde in the cytosol. Ornithine Aminotransferase, no gene assigned.
- Cyanoglycoside + H2O <=> Cyanohydrin + D-Glucose in the cytosol. Cyanoglycoside glucohydrolase (EC 3.2.1.21), encoded by now:GBF35_11770 or noa:BKM31_32915.
- Galactose + D-Glucose => LACT + H2O in the cytosol. B-Galactosidase (EC 3.2.1.108, 3.2.1.23), encoded by gvh:HMPREF9231_1385 or tit:Thit_0052 or alus:STSP2_02529 or lrs:PX52LOC_03356 or gvg:HMPREF0421_21247.
- N-Acetyl-beta-D-glucosamine + ATP <=> 2-acetamido-2-deoxy-1-O-phosphonato-alpha-D-glucopyranose + ADP + H+ in the cytosol. ATP:N-acetyl-D-glucosamine 1-phosphotransferase (EC 2.7.1.162), encoded by mro:MROS_1678.
- UDP-L-arabinofuranose <=> UDP-L-arabinose in the cytosol. Os03g0599800 protein (EC 5.4.99.30), encoded by lacy:A4V08_23345 or gvg:HMPREF0421_20414.
- 6-O-phosphonato-alpha-D-glucopyranose + NADP <=> NADPH + H+ + 6-phospho-D-glucono-1-5-lactone in the cytosol. Glucose 6-Phosphate Dehydrogenase (G6P-A) (EC 1.1.1.49), encoded by gvg:HMPREF0421_21326.
- Monocarboxylic acid amide + H2O <=> Carboxylic acid + NH3 in the cytosol. Monocarboxylic acid amide amidohydrolase (EC 3.5.1.4), encoded by lagg:B0E33_10030.
- tRNA with a 3' cytidine + CTP <=> tRNA with a 3' CC + PPi + H+ in the cytosol. CTP:tRNA cytidylyltransferase (EC 2.7.7.72), encoded by chu:CHU_2535.
- tRNA with a 3' CC + ATP <=> tRNA with a 3' CCA end + PPi + H+ in the cytosol. ATP:tRNA adenylyltransferase (EC 2.7.7.72), encoded by chu:CHU_2535.
- 14 Farnesylfarnesylgeraniol + 37 1-4-Dihydroxy-2-naphthoate <=> 27 CO2 + 14 PPi + 135 H+ + 47 2dmmq7 in the cytosol. R05617_c, encoded by gvh:HMPREF9231_0993.
- Base Q + tRNA guanine <=> tRNA queuine + Guanine in the cytosol. tRNA-guanine:queuine tRNA-ribosyltransferase (EC 2.4.2.29), encoded by gvh:HMPREF9231_0066.
- Se-Adenosylselenohomocysteine + H2O <=> Selenohomocysteine + Adenosine in the cytosol. Se-Adenosylselenohomocysteine hydrolase (EC 3.3.1.1), encoded by gvg:HMPREF0421_20382.
- H2O + NAD + UDP-glucose => UDPglucuronate + NADH + 4 H+ in the cytosol. Udp Glucose Nad 6 Oxidoreductase, encoded by sst:SSUST3_0748.
- 2-Dehydro-D-galactonate + NADP <=> 2,5-diketo-D-gluconate + NADPH + H+ in the cytosol. 2-dehydro-L-idonate:NADP+ 5-oxidoreductase (EC 1.1.1.274), encoded by gvg:HMPREF0421_20375.
- dTDPglucose <=> dTDP-galactose in the cytosol. dTDPglucose 4-epimerase (EC 5.1.3.2), encoded by con:TQ29_09885 or gvg:HMPREF0421_21174.
- 1,2-Diacyl-3-O-(alpha-D-glucopyranosyl)-sn-glycerol + UDP-glucose <=> Glcalpha1->2Glcalpha1->3acyl2Gro + UDP in the cytosol. Udp-Glucose:1,2-Diacyl-3-O-(Alpha-D-Glucopyranosyl)-Sn-Glycerol (1->2) Glucosyltransferase (EC 2.4.1.208), encoded by fma:FMG_0874.
- ATP + D-Fructose <=> ADP + H+ + D-fructose-6-phosphate in the cytosol. Fructokinase (EC 2.7.1.1, 2.7.1.4), encoded by gvh:HMPREF9231_0350.
- Starch <=> Dextrin in the cytosol. Alpha-Amylase, Amy3, Putative / 1,4-Alpha-D-Glucan Glucanohydrolase, Putative (EC 3.2.1.1), encoded by gvg:HMPREF0421_20243 or gvh:HMPREF9231_0972.
- ATP + H2CO3 + Holo-[carboxylase] <=> Carboxybiotin-carboxyl-carrier protein + ADP + Phosphate + H+ in the cytosol. biotin carboxylase (EC 6.3.4.14), encoded by gvg:HMPREF0421_21230.
- Isopentenyldiphosphate + Farnesylfarnesylgeraniol => Solanesyl diphosphate + PPi + H+ in the cytosol. (E)-Octaprenyl-Diphosphate:Isopentenyl-Diphosphate Octaprenyltranstransferase (EC 2.5.1.-, 2.5.1.84, 2.5.1.85), no gene assigned.
- Isopentenyldiphosphate + Solanesyl diphosphate => PPi + H+ + (2E,6E,10E,14E,18E,22E,26E,30E,34E)-3,7,11,15,19,23,27,31,35,39-decamethyltetraconta-2,6,10,14,18,22,26,30,34,38-decaen-1-yl diphosphate in the cytosol. OPPSYN-RXN (EC 2.5.1.-), no gene assigned.
- (2E,6E,10E,14E,18E,22E,26E,30E,34E)-3,7,11,15,19,23,27,31,35,39-decamethyltetraconta-2,6,10,14,18,22,26,30,34,38-decaen-1-yl diphosphate + Isopentenyldiphosphate => PPi + H+ + Bactoprenyl diphosphate in the cytosol. undecaprenyl-diphosphate synthase, no gene assigned.
- (E,E,E,E,E,E,E,Z,Z) Decaprenyl diphosphate + Isopentenyldiphosphate <=> PPi + H+ + Bactoprenyl diphosphate in the cytosol. undecaprenyl-diphosphate synthase, no gene assigned.
- 1,2-Diacyl-sn-glycerol ditetradecanoyl + ATP <=> 1,2-ditetradecanoyl-sn-glycerol 3-phosphate + ADP in the cytosol. diacylglycerol kinase (n-C14:0) (EC 2.7.1.107), no gene assigned.
- CDP-1,2-ditetradecanoylglycerol + H2O <=> CMP + H+ + 1,2-ditetradecanoyl-sn-glycerol 3-phosphate in the cytosol. CDP-Diacylglycerol pyrophostatase (n-C14:0) (EC 3.6.1.26), no gene assigned.
- 1-tetradecanoyl-sn-glycerol 3-phosphate + H+ + Myristoyl-ACP <=> 1,2-ditetradecanoyl-sn-glycerol 3-phosphate + ACP in the cytosol. 1-tetradecanoyl-sn-glycerol 3-phosphate O-acyltransferase (n-C14:0) (EC 2.3.1.51), no gene assigned.
- Glycerol-3-phosphate + Myristoyl-ACP <=> 1-tetradecanoyl-sn-glycerol 3-phosphate + ACP in the cytosol. glycerol-3-phosphate acyltransferase (C14:0) (EC 2.3.1.15), no gene assigned.
- Tetradecenoyl-CoA + 6 H2O + 6 NAD + 5 O2 + 6 CoA <=> 6 NADH + 7 Acetyl-CoA + 5 H2O2 + 7 H+ in the cytosol. Fatty acid oxidation (double bond on odd num. carbon), peroxisomal, no gene assigned.
- Lignoceroyl-CoA + 3 H2O + 3 NAD + 3 O2 + 3 CoA <=> 3 NADH + 3 Acetyl-CoA + 3 H2O2 + 3 H+ + strcoa in the cytosol. fatty acid oxidation (tetradecansoyl-CoA), peroxisomal, no gene assigned.
- 1,2-Diacyl-sn-glycerol dihexadecanoyl + ATP <=> 1,2-dihexadecanoyl-sn-glycerol 3-phosphate + ADP in the cytosol. diacylglycerol kinase (n-C16:0) (EC 2.7.1.107), no gene assigned.
- H2O + 1,2-dihexadecanoyl-sn-glycerol 3-phosphate <=> 2-hexadecanoyl-sn-glycerol 3-phosphate + H+ + Palmitate in the cytosol. Phospholipase A1 (phosphatidate, n-C16:0) (periplasm) (EC 3.1.1.32), no gene assigned.
- H2O + 2-hexadecanoyl-sn-glycerol 3-phosphate <=> 2 H+ + Glycerol-3-phosphate + Palmitate in the cytosol. Lysophospholipase L2 (2-acylglycerophosphotidate, n-C16:0) (EC 3.1.1.5), no gene assigned.
- CDP-1,2-dihexadecanoylglycerol + Glycerol-3-phosphate <=> CMP + Phosphatidylglycerophosphate dihexadecanoyl in the cytosol. Phosphatidylglycerol synthase (n-C16:0) (EC 2.7.8.5), no gene assigned.
- 0.005 Phosphatidylglycerophosphate ditetradecanoyl + 0.005 Phosphatidylglycerophosphate dihexadecanoyl + 0.005 Diglucosyl-1,2 dimyristoylglycerol + 0.005 Monoglucosyl-1,2 dimyristoylglycerol + 0.005 Phosphatidylglycerol dioctadecanoyl + 0.005 Diglucosyl-1,2 dipalmitoylglycerol + 0.005 Monoglucosyl-1,2 dipalmitoylglycerol => Lipid in the cytosol. Lipid composition, no gene assigned.
- Glycerol-3-phosphate + CDP-1,2-ditetradecanoylglycerol <=> CMP + Phosphatidylglycerophosphate ditetradecanoyl in the cytosol. Phosphatidylglycerol synthase (n-C14:0) (EC 2.7.8.5), no gene assigned.
- CDP-1,2-dihexadecanoylglycerol + H2O <=> CMP + H+ + 1,2-dihexadecanoyl-sn-glycerol 3-phosphate in the cytosol. CDP-Diacylglycerol pyrophostatase (n-C16:0) (EC 3.6.1.26), no gene assigned.
- H2O + CoA => Adenosine 3-5-bisphosphate + 2 H+ + Phosphopantetheine in the cytosol. AcylCarrierProteinSynthase, no gene assigned.
- Phosphatidylglycerol dioctadecanoyl + H2O <=> 2-Acyl-sn-glycero-3-phosphoglycerol octadecanoyl + H+ + ocdca in the cytosol. Phospholipase A1 (phosphatidylglycerol, n-C18:0) (periplasm) (EC 3.1.1.32), no gene assigned.
- H2O + 2-Acyl-sn-glycero-3-phosphoglycerol octadecanoyl <=> H+ + ocdca + Glycerophosphoglycerol in the cytosol. Lysophospholipase L2 (2-acylglycerophosphoglycerol, n-C18:0) (EC 3.1.1.5), no gene assigned.
- L-Prolinylglycine + H2O => Glycine + 2 H+ + L-Proline in the cytosol. aminopeptidase (pro-gly) (EC 3.4.11.2), no gene assigned.
- UTP + Sedoheptulose7-phosphate <=> UDP + H+ + Sedoheptulose 1,7-bisphosphate in the cytosol. UTP:Sedoheptulose 7-phosphate 1-phosphotransferase (EC 2.7.1.11), no gene assigned.
- 3 O2 + 6 H+ + ProtoporphyrinogenIX <=> 6 H2O + Protoporphyrin in the cytosol. Protoporphyrinogen oxidase (EC 1.3.3.4), no gene assigned.
- ProtoporphyrinogenIX <=> 6 H+ + Protoporphyrin in the cytosol. protoporphyrinogen oxidase anaerobic, no gene assigned.
- 3 Quinolinate + H+ + 5 PRPP => 6 PPi + 13 CO + 3 Nicotinate ribonucleotide in the cytosol. Nicotinate Nucleotide Pyrophosphate Phosphoribosyltransferase Carboxylating, no gene assigned.
- tetracosanoate + ATP + CoA => Lignoceroyl-CoA + PPi + AMP + H+ in the cytosol. fatty-acid--CoA ligase (n-C24:0), peroxisomal, no gene assigned.
- CTP + 6-O-phosphonato-beta-D-fructofuranose <=> 1,6-di-O-phosphonato-beta-D-fructofuranose + H+ + CDP in the cytosol. CTP:D-fructose-6-phosphate 1-phosphotransferase (EC 2.7.1.11), no gene assigned.
- 7 Isopentenyldiphosphate + Farnesyldiphosphate <=> (E,E,E,E,E,E,E,Z,Z) Decaprenyl diphosphate + 7 PPi + 7 H+ in the cytosol. Decaprenyl diphosphate synthase, no gene assigned.
- L-alanine-D-glutamate-meso-2,6-diaminoheptanedioate-D-alanine + ATP + UDP-MurNAc <=> UDP-N-acetylmuramoyl-L-alanyl-D-gamma-glutamyl-meso-2,6-diaminopimelate-D-alanine + ADP + Phosphate + H+ in the cytosol. UDP-N-acetylmuramate:L-alanyl-gamma-D-glutamyl-meso-diaminopimelate-D-alanine ligase, no gene assigned.
- UDP-N-acetylmuramoyl-L-alanyl-D-gamma-glutamyl-meso-2,6-diaminopimelate-D-alanine + H2O <=> D-Alanine + UDP-N-acetylmuramoyl-L-alanyl-D-gamma-glutamyl-meso-2-6-diaminopimelate in the cytosol. UDP-N-acetylmuramoyl-L-alanyl-D-gamma-glutamyl-meso-2,6-diaminopimelate-D-alanine L,D-carboxypeptidase, no gene assigned.
- Undecaprenyl-diphospho-N-acetylmuramoyl-(N-acetylglucosamine)-L-alanyl-gamma-D-glutamyl-L-lysyl-D-alanyl-D-alanine + Undecaprenyl-diphospho-N-acetylmuramoyl--N-acetylglucosamine-L-ala-D-glu-meso-2-6-diaminopimeloyl-D-ala-D-ala + 4 ATP + H2O => generic peptidoglycan (mass) + Bactoprenyl diphosphate + 0.5 D-Alanine + 4 ADP + 4 Phosphate in the cytosol. Peptidoglycan synthesis, no gene assigned.
- 0.05 Teichoic acid + 1.5 generic peptidoglycan (mass) => Cell Wall polymer in the cytosol. Gram positive cell wall biosynthesis, no gene assigned.
- 0.5 CTP + 0.5 UTP + 2 ATP + 0.5 GTP + H2O => RNA transcription + 2 ADP + 2 Phosphate + PPi in the cytosol. RNA transcription, no gene assigned.
- NH3 + ribose-5-phosphate + Glyceraldehyde3-phosphate => 4 H2O + Phosphate + Pyridoxal phosphate + H+ in the cytosol. Pyridoxal 5'-Phosphate Synthase (Glutamine Hydrolyzing) (EC 4.3.3.6), no gene assigned.
- ATP + fructoselysine <=> fructoselysine Phosphate + ADP in the cytosol. Fructoselysine Kinase, no gene assigned.
- fructoselysine Phosphate + H2O <=> L-Lysine + H+ + D-glucose-6-phosphate in the cytosol. Fructoselysine phosphate deglycase, no gene assigned.
- Carbamoylphosphate + 2,5-Diaminopentanoate => Phosphate + H+ + Citrulline in the cytosol. ornithine carbamoyltransferase (EC 2.1.3.3), no gene assigned.
- H2O [extracellular] + ATP [cytosol] + 2 K+ [extracellular] + 3 Na+ [extracellular] <=> ADP [cytosol] + Phosphate [cytosol] + H+ [cytosol] + 2 K+ [cytosol] + 3 Na+ [cytosol]. Sodium Pump (EC 3.6.3.9, 7.2.2.l), no gene assigned.
- UDP-glucose + 1,2-Diacyl-sn-glycerol ditetradecanoyl <=> UDP + Monoglucosyl-1,2 dimyristoylglycerol in the cytosol. myristoyl-UDP-glucosyltransferase (monoglucosyl), no gene assigned.
- UDP-glucose + Monoglucosyl-1,2 dimyristoylglycerol <=> UDP + Diglucosyl-1,2 dimyristoylglycerol in the cytosol. myristoyl-UDP-glucosyltransferase (diglucosyl), no gene assigned.
- UDP-glucose + 1,2-Diacyl-sn-glycerol dihexadecanoyl <=> UDP + Monoglucosyl-1,2 dipalmitoylglycerol in the cytosol. palmitoyl-UDP-glucosyltransferase (monoglucosyl), no gene assigned.
- Monoglucosyl-1,2 dipalmitoylglycerol + UDP-glucose <=> Diglucosyl-1,2 dipalmitoylglycerol + UDP in the cytosol. palmitoyl-UDP-glucosyltransferase (diglucosyl), no gene assigned.
- dATP + 0.5 dCTP + TTP + 0.5 dGTP + 4 ATP + H2O => DNA replication + 4 ADP + 4 Phosphate + PPi in the cytosol. DNA replication, no gene assigned.
- ATP + NH3 + L-Aspartate => L-Asparagine + ADP + Phosphate + H+ in the cytosol. L-Aspartate:ammonia ligase (ADP-forming) (EC 6.3.1.4), no gene assigned.
- N-Acetyl-beta-D-mannosaminyl-1,4-N-acetyl-D- glucosaminyldiphosphoundecaprenol + CDPglycerol => CMP + Teichoic acid in the cytosol. Teichoic acid biosynthesis, no gene assigned.
- ATP + Deoxycytidine => H+ + dCMP + dGDP in the cytosol. Deoxycytidine kinase (EC 2.7.1.74), no gene assigned.
- NAD + 2 Formate + 2 Oxidized-ferredoxins <=> NADH + 2 CO2 + H+ + 2 Reduced-ferredoxins in the cytosol. rxn41785_c (EC 1.17.1.11), no gene assigned.
- 40 H2O + 40 ATP + N2 + 12 Reduced-ferredoxins <=> 40 ADP + 40 Phosphate + 2 NH3 + 26 H+ + 3 H2 + 12 Oxidized-ferredoxins in the cytosol. rxn41598_c (EC 1.18.6.2), no gene assigned.

Genes: pmob:HG718_01310, abq:ABAZ39_06030, gak:X907_0578, azt:TSH58p_03810, rpe:RPE_1761, cap:CLDAP_13880, bsed:DN745_08300, gba:J421_2715, bmx:BMS_2753, mbu:Mbur_1899, pcay:FRD00_28285, kst:KSMBR1_2007, dal:Dalk_2742, gvg:HMPREF0421_20492, gvh:HMPREF9231_0802, pfla:Pflav_073950, gvg:HMPREF0421_21031, lagl:BEN83_03485, aur:HMPREF9243_1865, aft:BBF96_05200, cth:Cthe_0605, metg:HT051_02635, now:GBF35_11770, noa:BKM31_32915, gvh:HMPREF9231_1385, tit:Thit_0052, alus:STSP2_02529, lrs:PX52LOC_03356, gvg:HMPREF0421_21247, mro:MROS_1678, lacy:A4V08_23345, gvg:HMPREF0421_20414, gvg:HMPREF0421_21326, lagg:B0E33_10030, chu:CHU_2535, gvh:HMPREF9231_0993, gvh:HMPREF9231_0066, gvg:HMPREF0421_20382, sst:SSUST3_0748, gvg:HMPREF0421_20375, gvg:HMPREF0421_20896, con:TQ29_09885, gvg:HMPREF0421_21174, fma:FMG_0874, gvh:HMPREF9231_0350, gvg:HMPREF0421_20243, gvh:HMPREF9231_0972, gvg:HMPREF0421_21230